Glutamate metabolism in Robinsoniella nov ERR2221391
Subsystem of AGORA2 Robinsoniella nov ERR2221391, a genome-scale metabolic model of Robinsoniella nov ERR2221391, version 2.01. It holds 6 reactions and 9 genes.

- D-Glutamate <-> L-glutamate in the cytosol. glutamate racemase (EC 5.1.1.3), encoded by ERR2221391.contigs.RAST.CDS.1203. MetaNetX MNXR31606.
- ATP + L-glutamate + Ammonium -> ADP + L-glutamine + H+ + phosphate in the cytosol. Glutamine Synthetase (EC 6.3.1.2), encoded by ERR2221391.contigs.RAST.CDS.471 or ERR2221391.contigs.RAST.CDS.2789. Rhea 16172; KEGG R00253; MetaNetX MNXR100024.
- L-glutamine + H2O -> L-glutamate + Ammonium in the cytosol. glutaminase (EC 1.4.1.13, 1.4.7.1, 3.5.1.2, 3.5.1.38, 4.3.3.6, 6.3.4.2, 6.3.5.2, 6.3.5.4, 6.3.5.5), encoded by ERR2221391.contigs.RAST.CDS.630. Rhea 15892; KEGG R00256; MetaNetX MNXR100030.
- L-glutamate + H2O + NAD+ -> 2-Oxoglutarate + H+ + NADH + Ammonium in the cytosol. glutamate dehydrogenase (NAD) (EC 1.4.1.4), encoded by ERR2221391.contigs.RAST.CDS.1285. MetaNetX MNXR82979.
- L-glutamate + H2O + NADP+ <-> 2-Oxoglutarate + H+ + NADPH + Ammonium in the cytosol. glutamate dehydrogenase (NADP) (EC 1.4.1.4), encoded by ERR2221391.contigs.RAST.CDS.2196 or ERR2221391.contigs.RAST.CDS.1285. MetaNetX MNXR82980.
- 2 L-glutamate + NADP+ <-> 2-Oxoglutarate + L-glutamine + H+ + NADPH in the cytosol. L-Glutamate:NADP+ oxidoreductase (transaminating) (EC 1.4.1.13), encoded by ERR2221391.contigs.RAST.CDS.851 and (ERR2221391.contigs.RAST.CDS.223 or ERR2221391.contigs.RAST.CDS.324). MetaNetX MNXR31609.